One subsystem of Carnobacterium_maltaromaticum_S42_bc37_testmultiplegenomes (TheMEMOLab/SalmonMicrobialGenomeAtlas_SMGA), a genome-scale metabolic model of Carnobacterium maltaromaticum: 14 reactions and 24 genes.

- L-aspartate + ATP -> 4-Phospho-L-aspartate + ADP in the cytosol. aspartate kinase, irreversible, encoded by Carnobacterium_maltaromaticum_S42_bc37__testmultiplegenomes.RAST.CDS.2685 or Carnobacterium_maltaromaticum_S42_bc37__testmultiplegenomes.RAST.CDS.838.
- L-Aspartate 4-semialdehyde + Nicotinamide adenine dinucleotide phosphate + hydrogenphosphate <-> 4-Phospho-L-aspartate + proton + Nicotinamide adenine dinucleotide phosphate - reduced in the cytosol. aspartate-semialdehyde dehydrogenase (EC 1.2.1.11), encoded by Carnobacterium_maltaromaticum_S42_bc37__testmultiplegenomes.RAST.CDS.1669 or Carnobacterium_maltaromaticum_S42_bc37__testmultiplegenomes.RAST.CDS.1668.
- Choline + Nicotinamide adenine dinucleotide -> betaine aldehyde + proton + Nicotinamide adenine dinucleotide - reduced in the cytosol. choline dehydrogenase (EC 1.1.1, 1.1.1.1), encoded by Carnobacterium_maltaromaticum_S42_bc37__testmultiplegenomes.RAST.CDS.2416 or Carnobacterium_maltaromaticum_S42_bc37__testmultiplegenomes.RAST.CDS.642 or Carnobacterium_maltaromaticum_S42_bc37__testmultiplegenomes.RAST.CDS.1763 or Carnobacterium_maltaromaticum_S42_bc37__testmultiplegenomes.RAST.CDS.168.
- S-Aminomethyldihydrolipoylprotein + 5,6,7,8-Tetrahydrofolate -> Dihydrolipolprotein + 5,10-Methylenetetrahydrofolate + Ammonium in the cytosol. glycine cleavage complex (EC 2.1.2.10), encoded by Carnobacterium_maltaromaticum_S42_bc37__testmultiplegenomes.RAST.CDS.1145.
- L-serine + 5,6,7,8-Tetrahydrofolate <-> Glycine + Water + 5,10-Methylenetetrahydrofolate in the cytosol. Glycine Hydroxymethyltransferase, Reversible (EC 2.1.2.1), encoded by Carnobacterium_maltaromaticum_S42_bc37__testmultiplegenomes.RAST.CDS.946 or Carnobacterium_maltaromaticum_S42_bc37__testmultiplegenomes.RAST.CDS.945.
- L-homoserine + Nicotinamide adenine dinucleotide <-> L-Aspartate 4-semialdehyde + proton + Nicotinamide adenine dinucleotide - reduced in the cytosol. homoserine dehydrogenase (NADH), encoded by Carnobacterium_maltaromaticum_S42_bc37__testmultiplegenomes.RAST.CDS.2693.
- L-homoserine + Nicotinamide adenine dinucleotide phosphate <-> L-Aspartate 4-semialdehyde + proton + Nicotinamide adenine dinucleotide phosphate - reduced in the cytosol. homoserine dehydrogenase (NADPH) (EC 1.1.1.3), encoded by Carnobacterium_maltaromaticum_S42_bc37__testmultiplegenomes.RAST.CDS.2693.
- ATP + L-homoserine -> ADP + proton + O-phosphonato-L-homoserine(2-) in the cytosol. homoserine kinase (EC 2.7.1.39), encoded by Carnobacterium_maltaromaticum_S42_bc37__testmultiplegenomes.RAST.CDS.2692.
- Water + O-phosphonato-L-homoserine(2-) -> hydrogenphosphate + L-threonine in the cytosol. Threonine Synthase (EC 4.2.3.1), encoded by Carnobacterium_maltaromaticum_S42_bc37__testmultiplegenomes.RAST.CDS.351 or Carnobacterium_maltaromaticum_S42_bc37__testmultiplegenomes.RAST.CDS.352.
- L-threonine -> 2-Oxobutanoate + Ammonium in the cytosol. L-Threonine Deaminase (EC 4.3.1.19), encoded by Carnobacterium_maltaromaticum_S42_bc37__testmultiplegenomes.RAST.CDS.4187 or Carnobacterium_maltaromaticum_S42_bc37__testmultiplegenomes.RAST.CDS.4188.
- 3-Phospho-D-glycerate + Nicotinamide adenine dinucleotide <-> 3-phosphonatooxypyruvate(3-) + proton + Nicotinamide adenine dinucleotide - reduced in the cytosol. 3-Phospho-D-glycerateNAD+ 2-oxidoreductase, encoded by Carnobacterium_maltaromaticum_S42_bc37__testmultiplegenomes.RAST.CDS.1047 or Carnobacterium_maltaromaticum_S42_bc37__testmultiplegenomes.RAST.CDS.1046 or Carnobacterium_maltaromaticum_S42_bc37__testmultiplegenomes.RAST.CDS.657.
- 3-phosphonatooxypyruvate(3-) + L-glutamate -> 2-Oxoglutarate + O-Phospho-L-serine in the cytosol. Phosphoserine Transaminase (EC 2.6.1.52), encoded by Carnobacterium_maltaromaticum_S42_bc37__testmultiplegenomes.RAST.CDS.1045 or Carnobacterium_maltaromaticum_S42_bc37__testmultiplegenomes.RAST.CDS.1044.
- Water + O-Phospho-L-serine -> hydrogenphosphate + L-serine in the cytosol. Phosphoserine Phosphatase (L-Serine) (EC 3.1.3.3), encoded by Carnobacterium_maltaromaticum_S42_bc37__testmultiplegenomes.RAST.CDS.254.
- Pyruvate + L-serine <-> L-alanine + 3-hydroxypyruvate in the cytosol. serine-pyruvate aminotransferase (EC 2.6.1.51), encoded by Carnobacterium_maltaromaticum_S42_bc37__testmultiplegenomes.RAST.CDS.2013.

Genes: Carnobacterium_maltaromaticum_S42_bc37__testmultiplegenomes.RAST.CDS.1669, Carnobacterium_maltaromaticum_S42_bc37__testmultiplegenomes.RAST.CDS.1668, Carnobacterium_maltaromaticum_S42_bc37__testmultiplegenomes.RAST.CDS.2685, Carnobacterium_maltaromaticum_S42_bc37__testmultiplegenomes.RAST.CDS.838, Carnobacterium_maltaromaticum_S42_bc37__testmultiplegenomes.RAST.CDS.2416, Carnobacterium_maltaromaticum_S42_bc37__testmultiplegenomes.RAST.CDS.642, Carnobacterium_maltaromaticum_S42_bc37__testmultiplegenomes.RAST.CDS.1763, Carnobacterium_maltaromaticum_S42_bc37__testmultiplegenomes.RAST.CDS.168, Carnobacterium_maltaromaticum_S42_bc37__testmultiplegenomes.RAST.CDS.1145, Carnobacterium_maltaromaticum_S42_bc37__testmultiplegenomes.RAST.CDS.946, Carnobacterium_maltaromaticum_S42_bc37__testmultiplegenomes.RAST.CDS.945, Carnobacterium_maltaromaticum_S42_bc37__testmultiplegenomes.RAST.CDS.2693, Carnobacterium_maltaromaticum_S42_bc37__testmultiplegenomes.RAST.CDS.2692, Carnobacterium_maltaromaticum_S42_bc37__testmultiplegenomes.RAST.CDS.1047, Carnobacterium_maltaromaticum_S42_bc37__testmultiplegenomes.RAST.CDS.1046, Carnobacterium_maltaromaticum_S42_bc37__testmultiplegenomes.RAST.CDS.657, Carnobacterium_maltaromaticum_S42_bc37__testmultiplegenomes.RAST.CDS.1045, Carnobacterium_maltaromaticum_S42_bc37__testmultiplegenomes.RAST.CDS.1044, Carnobacterium_maltaromaticum_S42_bc37__testmultiplegenomes.RAST.CDS.254, Carnobacterium_maltaromaticum_S42_bc37__testmultiplegenomes.RAST.CDS.2013, Carnobacterium_maltaromaticum_S42_bc37__testmultiplegenomes.RAST.CDS.4187, Carnobacterium_maltaromaticum_S42_bc37__testmultiplegenomes.RAST.CDS.4188, Carnobacterium_maltaromaticum_S42_bc37__testmultiplegenomes.RAST.CDS.351, Carnobacterium_maltaromaticum_S42_bc37__testmultiplegenomes.RAST.CDS.352

Subsystem: Glycine, serine, alanine, and threonine metabolism